Organism: Edwardsiella tarda FL6-60
Category: Metabolite Pathway / Metabolic
Propagated by homology from SMP0000849

Summary:
Nicotinamide adenine dinucleotide (NAD) can be biosynthesized from L-aspartic acid. This amino acid reacts with oxygen through an L-aspartate oxidase resulting in a hydrogen ion, hydrogen peroxide and an iminoaspartic acid. The latter compound interacts with dihydroxyacetone phosphate through a quinolinate synthase A, resulting in a phosphate, water, and a quinolic acid. Quinolic acid interacts with phosphoribosyl pyrophosphate and hydrogen ion through a quinolinate phosphoribosyltransferase resulting in pyrophosphate, carbon dioxide and nicotinate beta-D-ribonucleotide. The latter is adenylated through an ATP driven nicotinate-mononucleotide adenylyltransferase releasing a pyrophosphate and resulting in a nicotinic acid adenine dinucleotide. Nicotinic acid adenine dinucleotide is processed through an NAD synthetase, NH3-dependent in two different manners. In the first case, Nicotinic acid adenine dinucleotide interacts with ATP, L-glutamine and water through the enzyme and results in hydrogen ion, AMP, pyrophosphate, L-glutamic acid and NAD. In the second case, Nicotinic acid adenine dinucleotide interacts with ATP and ammonium through the enzyme resulting in a pyrophosphate, AMP, hydrogen ion and NAD. NAD then proceeds to regulate its own pathway by repressing L-aspartate oxidase. As a general rule, most prokaryotes utilize the aspartate de novo pathway, in which the nicotinate moiety of NAD is synthesized from aspartate , while in eukaryotes, the de novo pathway starts with tryptophan.

Pathway: NAD Biosynthesis (SMP0403728)